Sulfur metabolism in Pseudomonas putida KT2440
Subsystem of Pseudomonas_putida_KT2440_SEED_model (Fxe/biomodels), a genome-scale metabolic model of Pseudomonas putida KT2440. It holds 5 reactions and 10 genes.
The model file names no subsystems; reactions are grouped by the subsystem or pathway that their identifiers have in BiGG, VMH, KEGG or MetaCyc, so a group may be only a fragment of its pathway.

1. AMP sulfite acceptor oxidoreductase adenosine 5 phosphosulfate forming, EC 1.8.99.2
   APS + FADH2 → FAD + AMP + 2 H+ + Sulfite  (cytosol_0)
   Genes: PP_0205 and PP_0206

2. thiosulfate:cyanide sulfurtranserase, EC 2.8.1.1
   HCN + H2S2O3 ⇌ H+ + Sulfite + Thiocyanate  (cytosol_0)
   Genes: (PP_0398 or NP_742565.1) or NP_747146.1

3. hydrogen-sulfide:NADP+ oxidoreductase, EC 1.8.1.2, 1.8.2.2
   3 H2O + 3 NADP + H2S ⇌ 3 NADPH + 3 H+ + Sulfite  (cytosol_0)
   Genes: unknown gene and PP_2371

4. adenosine 3 5 bisphosphate sulfite oxidized thioredoxin oxidoreductase 3 phosphoadenosine 5 phosphosulfate forming, EC 1.8.4.8
   3-phosphoadenylylsulfate + trdrd → Adenosine 3-5-bisphosphate + H+ + Sulfite + trdox  (cytosol_0)
   Genes: PP_2328 and PP_2328

5. FMNH2-dependent monooxygenase (methanesulfonate), EC 1.14.14.34
   O2 + FMNH2 + methanesulfonate → H2O + FMN + Formaldehyde + H+ + Sulfite  (cytosol_0)
   Genes: PP_0238 or PP_3219 or NP_742406.1

Genes: PP_0205, PP_0206, PP_0398, NP_742565.1, NP_747146.1, PP_2328, PP_0238, PP_3219, NP_742406.1, PP_2371